KBase model GCF_000196295.1: Cofactor and Prosthetic Group Biosynthesis
Organism: Neisseria lactamica 020-06
5 reactions and 5 genes.
The model file names no subsystems; reactions are grouped by the subsystem or pathway that their identifiers have in BiGG, VMH, KEGG or MetaCyc, so a group may be only a fragment of its pathway.

- S-Adenosyl-L-methionine + S + Dethiobiotin → L-Methionine + H+ + BIOT + 5'-Deoxyadenosine in the cytosol. Biotin synthase (EC 2.8.1.6), encoded by NLA_RS05120.
- NADH + H+ + 2-C-methyl-D-erythritol2-4-cyclodiphosphate → H2O + NAD + 1-Hydroxy-2-methyl-2-butenyl 4-diphosphate in the cytosol. 2C-methyl-D-erythritol 2,4 cyclodiphosphate dehydratase, encoded by NLA_RS05945.
- ATP + L-Tyrosine + L-Cysteine + 1-deoxy-D-xylulose5-phosphate → H2O + CO2 + PPi + AMP + L-Alanine + 2 H+ + 4-Methyl-5--2-phosphoethyl-thiazole + 4-Hydroxy-benzylalcohol in the cytosol. thiazole phosphate synthesis, encoded by NLA_RS01395 and NLA_RS01325 and NLA_RS01330.
- S-Adenosyl-L-methionine + 2-Demethylmenaquinone 8 → S-Adenosyl-homocysteine + H+ + Menaquinone 8 in the cytosol. S-adenosylmethione:2-demethylmenaquinone methyltransferase, no gene assigned.
- H2O + NAD + AIR → NADH + 2 Formate + 4 H+ + 4-Amino-5-phosphomethyl-2-methylpyrimidine in the cytosol. 4-amino-2-methyl-5-phosphomethylpyrimidine synthetase, no gene assigned.

Genes: NLA_RS05120, NLA_RS05945, NLA_RS01395, NLA_RS01325, NLA_RS01330